Sulfur metabolism in an organism or community that the file does not name
Subsystem of Model Exported from COBRA Toolbox (emilpaulitz/PCM), a genome-scale metabolic model of an organism or community that the file does not name. It holds 6 reactions and 7 genes.

reaction | equation | compartment | EC | gene rule | PMID
R00586: acetyl-CoA:L-serine O-acetyltransferase | [FA0705] CoA 2:0 [Acetyl coenzyme A] + Serine → CoA + O-Acetyl-L-serine | chloroplast | 2.3.1.30 | LOC101245503 or LOC101257583 | -
R00897: O3-acetyl-L-serine:hydrogen-sulfide 2-amino-2-carboxyethyltransferase; | Hydrosulfide + O-Acetyl-L-serine → Acetate + Cysteine | chloroplast | 2.5.1.47 | LOC101254617 | -
R00508: 3'-phospho-5'-adenylyl sulfate 3'-phosphohydrolase | H2O, water + 3'-Phosphoadenylyl sulfate → Orthophosphate + 4 H+, proton + Adenosine 5-phosphosulfate | chloroplast | 3.1.3.7 | LOC101267407 | -
R01777: succinyl-CoA:L-homoserine O-succinyltransferase | Homoserine + Succinyl-CoA ⇌ CoA + 4 H+, proton + O-Succinyl-L-homoserine | chloroplast | 2.3.1.46 | unknown gene | -
R00531: adenylylsulfate sulfohydrolase | H2O, water + Adenosine 5-phosphosulfate → Adenosine 5-monophosphate + Sulfate + 2 H+, proton | chloroplast | 3.6.2.1 | LOC101259703 or lcl_NC_015447.3_prot_XP_004249357.1_1974 | -
R01931: thiosulfate:cyanide sulfurtranserase | Thiosulfate + Cyanide ion → Sulfite + Thiocyanate | chloroplast | 2.8.1.1 | MST1 | -

Genes: LOC101245503, LOC101257583, LOC101254617, LOC101267407, LOC101259703, lcl_NC_015447.3_prot_XP_004249357.1_1974, MST1